One subsystem of Prokaryote_Universal (emmamglass/reconstructor), a genome-scale metabolic model of an organism or community that the file does not name: 4 reactions.
The model file names no subsystems; reactions are grouped by the subsystem or pathway that their identifiers have in BiGG, VMH, KEGG or MetaCyc, so a group may be only a fragment of its pathway.

- NADPH + O2 + H+ + Methyl sulfide -> H2O + NADP + DMSO in the cytosol. dimethylsulfide hydroxylase (EC 1.14.13.-, 1.14.13.M46), no gene assigned.
- NADPH + O2 + H+ + DMSO <-> H2O + NADP + Dimethyl sulfone in the cytosol. dimethylsulfoxide hydroxylase (EC 1.14.13.-), no gene assigned.
- O2 + FMNH2 + Dimethyl sulfone <-> H2O + FMN + Formaldehyde + H+ + methanesulfinate in the cytosol. rxn45564_c (EC 1.14.14.35), no gene assigned.
- O2 + FMNH2 + methanesulfinate <-> H2O + FMN + methanesulfonate in the cytosol. rxn46387_c, no gene assigned.

Subsystem: dimethyl sulfide degradation II (oxidation)